# Metabolic pathways - Pseudomonas monteilii SB3078 (part 6 of 9)
KEGG pathway pmon01100
Organism: Pseudomonas monteilii SB3078 (Prokaryotes > Bacteria > other Gammaproteobacteria > Pseudomonas)
The steps and any description are KEGG's general ones. This genome's genes are matched to them by orthology.

GDP-DDmanHep biosynthesis, sedoheptulose-7P => GDP-DDmanHep (module M01028, partly present)
2) D-glycero-alpha-D-manno-Heptose 7-phosphate <=> D-glycero-alpha-D-manno-Heptose 1,7-bisphosphate. Reaction R09770. No gene is listed for this step.
3) D-glycero-alpha-D-manno-Heptose 1,7-bisphosphate <=> D-glycero-alpha-D-manno-Heptose 1-phosphate. D-glycero-alpha-D-manno-Heptose 1,7-bisphosphate + H2O <=> D-glycero-alpha-D-manno-Heptose 1-phosphate + Orthophosphate (R09771, EC 3.1.3.83). Catalysed by D-glycero-D-manno-heptose 1,7-bisphosphate phosphatase: X969_26345.
4) D-glycero-alpha-D-manno-Heptose 1-phosphate <=> GDP-D-glycero-alpha-D-manno-heptose. Reaction R09772. No gene is listed for this step.

Zeaxanthin biosynthesis, lycopene => beta-carotene => zeaxanthin (module M01045, partly present)
1) Lycopene <=> gamma-Carotene. Reaction R05341. No gene is listed for this step.
2) gamma-Carotene <=> beta-Carotene. Reaction R03824. No gene is listed for this step.
3) beta-Carotene => beta-Cryptoxanthin. beta-Carotene + 2 Reduced ferredoxin + H+ + Oxygen <=> beta-Cryptoxanthin + 2 Oxidized ferredoxin + H2O (R07558, EC 1.14.15.24). Catalysed by beta-carotene 3-hydroxylase: X969_13000.
4) beta-Cryptoxanthin => Zeaxanthin. beta-Cryptoxanthin + 2 Reduced ferredoxin + H+ + Oxygen <=> Zeaxanthin + 2 Oxidized ferredoxin + H2O (R07559, EC 1.14.15.24). Catalysed by beta-carotene 3-hydroxylase: X969_13000.

Further reactions
3-Oxopropanoate <=> 3-Hydroxypropanoate. 3-Hydroxypropanoate + NADP+ <=> 3-Oxopropanoate + NADPH + H+ (R09289, EC 1.1.1.-). Catalysed by 3-hydroxy acid dehydrogenase / malonic semialdehyde reductase: X969_00855.
3-Hydroxypropionyl-CoA <=> Propenoyl-CoA. 3-Hydroxypropionyl-CoA <=> Propenoyl-CoA + H2O (R03045, EC 4.2.1.17). Catalysed by enoyl-CoA hydratase: X969_06980, X969_12770; 3-hydroxyacyl-CoA dehydrogenase / enoyl-CoA hydratase / 3-hydroxybutyryl-CoA epimerase / enoyl-CoA isomerase: fadB.
2-Hydroxymuconate <=> gamma-Oxalocrotonate (R03966, EC 5.3.2.6). Catalysed by 4-oxalocrotonate tautomerase: X969_15010.
2-Hydroxy-2,4-pentadienoate <=> 4-Hydroxy-2-oxopentanoate. 2-Hydroxy-2,4-pentadienoate + H2O <=> 4-Hydroxy-2-oxopentanoate (R02601, EC 4.2.1.80). Catalysed by 2-keto-4-pentenoate hydratase: X969_10885, X969_10960.
4-Hydroxy-2-oxopentanoate <=> Pyruvate + Acetaldehyde. Acetaldehyde + Pyruvate <=> 4-Hydroxy-2-oxopentanoate (R00750, EC 4.1.3.39). Catalysed by 4-hydroxy 2-oxovalerate aldolase: X969_10895, X969_10970.
Acetaldehyde <=> Acetyl-CoA. Acetaldehyde + CoA + NAD+ <=> Acetyl-CoA + NADH + H+ (R00228, EC 1.2.1.10). Catalysed by acetaldehyde dehydrogenase: X969_10890, X969_10965.
2-Hydroxy-5-methyl-cis,cis-muconate <=> 2-Oxo-5-methyl-cis-muconate (R05389, EC 5.3.2.6). Catalysed by 4-oxalocrotonate tautomerase: X969_15010.
3-Oxo-OPC8-CoA <=> OPC6-CoA. OPC6-CoA + Acetyl-CoA <=> CoA + 3-Oxo-OPC8-CoA (R07891, EC 2.3.1.16). Catalysed by acetyl-CoA acyltransferase: fadA.
3-Oxo-OPC6-CoA <=> OPC4-CoA. OPC4-CoA + Acetyl-CoA <=> CoA + 3-Oxo-OPC6-CoA (R07895, EC 2.3.1.16). Catalysed by acetyl-CoA acyltransferase: fadA.
3-Oxo-OPC4-CoA <=> (+)-7-Isojasmonic acid CoA. (+)-7-Isojasmonic acid CoA + Acetyl-CoA <=> CoA + 3-Oxo-OPC4-CoA (R07899, EC 2.3.1.16). Catalysed by acetyl-CoA acyltransferase: fadA.
(R)-3-Hydroxybutanoyl-CoA <=> Crotonoyl-CoA. (R)-3-Hydroxybutanoyl-CoA <=> Crotonoyl-CoA + H2O (R03027, EC 4.2.1.55). Catalysed by 3-hydroxybutyryl-CoA dehydratase: X969_19020.
2-Oxoglutarate <=> L-Glutamate. L-Glutamate + NADP+ + H2O <=> 2-Oxoglutarate + Ammonia + NADPH + H+ (R00248, EC 1.4.1.13, 1.4.1.4). Catalysed by glutamate dehydrogenase (NADP+): X969_01775; glutamate synthase (NADPH) large chain: gltB (X969_24290); glutamate synthase (NADPH) small chain: X969_24285.
D-Erythrose 4-phosphate + Glycerone phosphate <=> Sedoheptulose 1,7-bisphosphate. Sedoheptulose 1,7-bisphosphate <=> Glycerone phosphate + D-Erythrose 4-phosphate (R01829, EC 4.1.2.13). Catalysed by fructose-bisphosphate aldolase, class II: X969_23720.
trans-Anhydromevalonate 5-phosphate <=> Isopentenyl phosphate. trans-Anhydromevalonate 5-phosphate <=> Isopentenyl phosphate + CO2 (R12895, EC 4.1.1.126). Catalysed by flavin prenyltransferase: X969_01165.
Phosphoenolpyruvate <=> Pyruvate. ATP + Pyruvate <=> ADP + Phosphoenolpyruvate (R00200, EC 2.7.1.40). Catalysed by pyruvate kinase: X969_17765, X969_21135.
2-Phosphoglycolate <=> Glycolate. 2-Phosphoglycolate + H2O <=> Glycolate + Orthophosphate (R01334, EC 3.1.3.18). Catalysed by phosphoglycolate phosphatase: X969_00455, X969_05665, X969_26515.
Glycolate + Oxygen <=> Glyoxylate + Hydrogen peroxide (R00475, EC 1.1.3.15). Catalysed by glycolate dehydrogenase FAD-linked subunit: X969_15465; glycolate dehydrogenase FAD-binding subunit: glcE (X969_15470); glycolate dehydrogenase iron-sulfur subunit: glcF (X969_15475).
Hydroxypyruvate <=> D-Glycerate. D-Glycerate + NADP+ <=> Hydroxypyruvate + NADPH + H+ (R01392, EC 1.1.1.79, 1.1.1.81). Catalysed by glyoxylate/hydroxypyruvate/2-ketogluconate reductase: X969_21810.
Uridine <=> alpha-D-Ribose 1-phosphate. Uridine + Orthophosphate <=> Uracil + alpha-D-Ribose 1-phosphate (R01876, EC 2.4.2.2). Catalysed by purine/pyrimidine-nucleoside phosphorylase: X969_17445.
D-Ribulose 1-phosphate <=> Glycerone phosphate. D-Ribulose 1-phosphate <=> Glycerone phosphate + Glycolaldehyde (R12696, EC 4.1.2.17). Catalysed by L-fuculose-phosphate aldolase: X969_06195.
Demethylmenaquinol <=> Menaquinol. Demethylmenaquinol + S-Adenosyl-L-methionine <=> Menaquinol + S-Adenosyl-L-homocysteine (R09736, EC 2.1.1.163). Catalysed by demethylmenaquinone methyltransferase / 2-methoxy-6-polyprenyl-1,4-benzoquinol methylase: ubiE.
UDP-glucose <=> UDP-glucuronate. UDP-glucose + H2O + 2 NAD+ <=> UDP-glucuronate + 2 NADH + 2 H+ (R00286, EC 1.1.1.22). Catalysed by UDPglucose 6-dehydrogenase: X969_14320.
3,4-Dihydroxy-L-phenylalanine <=> 4,5-seco-Dopa. 3,4-Dihydroxy-L-phenylalanine + Oxygen <=> 4,5-seco-Dopa (R08836, EC 1.13.11.-). Catalysed by 4,5-DOPA dioxygenase extradiol: X969_05485.
Coproporphyrin III <=> Fe-coproporphyrin III. Fe-coproporphyrin III + 2 H+ <=> Coproporphyrin III + Fe2+ (R11329, EC 4.99.1.9). Catalysed by protoporphyrin/coproporphyrin ferrochelatase: X969_02235.
Pyruvate <=> L-Alanine. L-Alanine + 2-Oxoglutarate <=> Pyruvate + L-Glutamate (R00258, EC 2.6.1.2). Catalysed by alanine-synthesizing transaminase: X969_05500.
N-Acetyl-L-citrulline <=> L-Citrulline. N-Acetyl-L-citrulline + H2O <=> Acetate + L-Citrulline (R09107, EC 3.5.1.16). Catalysed by acetylornithine deacetylase: X969_14720, X969_24890.
Anthraniloyl-CoA <=> 2-Methylquinolin-4-ol. Anthraniloyl-CoA + 2 Malonyl-CoA <=> 2-Methylquinolin-4-ol + 3 CO2 + 3 CoA (R12049, EC 2.3.1.-). Catalysed by acyl carrier protein: acpP (X969_05705).
Indoleglycerol phosphate <=> Indole. Indoleglycerol phosphate <=> Indole + D-Glyceraldehyde 3-phosphate (R02340, EC 4.2.1.20). Catalysed by tryptophan synthase alpha chain: trpA; tryptophan synthase beta chain: X969_26460.
Acetyl phosphate <=> Acetyl-CoA. Acetyl-CoA + Orthophosphate <=> CoA + Acetyl phosphate (R00230, EC 2.3.1.8). Catalysed by phosphate acetyltransferase: X969_02375.
Acetate <=> Acetyl-CoA. ATP + Acetate + CoA <=> AMP + Diphosphate + Acetyl-CoA (R00235, EC 6.2.1.1). Catalysed by acetyl-CoA synthetase: X969_06960, X969_18450, X969_22430.
L-Gulonate <=> L-Gulono-1,4-lactone. L-Gulono-1,4-lactone + H2O <=> L-Gulonate (R02933, EC 3.1.1.17). Catalysed by gluconolactonase: X969_06790.
5,10-Methylenetetrahydrofolate <=> 5-Methyltetrahydrofolate. 5-Methyltetrahydrofolate + NAD+ <=> 5,10-Methylenetetrahydrofolate + NADH + H+ (R07168, EC 1.5.1.54). Catalysed by methylenetetrahydrofolate reductase (NADH): X969_22010, X969_23805.
L-4-Hydroxyphenylglycine + L-Arginine + L-Serine <=> Nocardicin G. 5 ATP + 3 L-4-Hydroxyphenylglycine + L-Arginine + L-Serine + H2O <=> 5 AMP + 5 Diphosphate + Nocardicin G + L-4-Hydroxyphenylglycyl-L-arginine (R10880). Catalysed by MbtH protein: X969_15710.
D-Glyceraldehyde 3-phosphate <=> 3-Phospho-D-glycerate. D-Glyceraldehyde 3-phosphate + NADP+ + H2O <=> 3-Phospho-D-glycerate + NADPH + H+ (R01058, EC 1.2.1.9). Catalysed by glyceraldehyde-3-phosphate dehydrogenase (NADP+): X969_13960.
5-Aminopentanal <=> 5-Aminopentanoate. 5-Aminopentanal + NAD+ + H2O <=> 5-Aminopentanoate + NADH + H+ (R12215, EC 1.2.1.19). Catalysed by aminobutyraldehyde dehydrogenase: X969_03830.
Thiamin monophosphate <=> Thiamine. Thiamin monophosphate + H2O <=> Thiamine + Orthophosphate (R02135, EC 3.1.3.100). Catalysed by ribosome biogenesis GTPase / thiamine phosphate phosphatase: X969_23440.
L-Tryptophan <=> Tryptamine. L-Tryptophan <=> Tryptamine + CO2 (R00685, EC 4.1.1.105, 4.1.1.28). Catalysed by aromatic-L-amino-acid/L-tryptophan decarboxylase: X969_08790.
2-trans,6-trans-Farnesal <=> Farnesoic acid. 2-trans,6-trans-Farnesal + NAD+ + H2O <=> Farnesoic acid + NADH + H+ (R08146, EC 1.2.1.3). Catalysed by aldehyde dehydrogenase (NAD+): X969_15330.
N-Formylmaleamic acid <=> Maleamate. N-Formylmaleamic acid + H2O <=> Maleamate + Formate (R09126, EC 3.5.1.106). Catalysed by N-formylmaleamate deformylase: X969_19885.
Maleic acid <=> Fumarate (R01087, EC 5.2.1.1). Catalysed by maleate isomerase: X969_19890.
L-Threonine <=> 2-Oxobutanoate. L-Threonine <=> 2-Oxobutanoate + Ammonia (R00996, EC 4.3.1.19). Catalysed by threonine dehydratase: eutB, X969_13975, X969_24680; L-serine/L-threonine ammonia-lyase: X969_14295.
S-Adenosyl-L-homocysteine <=> S-Ribosyl-L-homocysteine. S-Adenosyl-L-homocysteine + H2O <=> S-Ribosyl-L-homocysteine + Adenine (R00194, EC 3.2.2.9). Catalysed by adenosylhomocysteine nucleosidase: X969_12950.
L-Cystathionine <=> L-Cysteine. L-Cystathionine + H2O <=> L-Cysteine + Ammonia + 2-Oxobutanoate (R01001, EC 4.4.1.1). Catalysed by cystathionine gamma-lyase: X969_19310.
7,8-Dihydroneopterin 3'-triphosphate <=> 6-Pyruvoyltetrahydropterin. 7,8-Dihydroneopterin 3'-triphosphate <=> 6-Pyruvoyltetrahydropterin + Triphosphate (R04286, EC 4.2.3.12). Catalysed by 6-pyruvoyltetrahydropterin/6-carboxytetrahydropterin synthase: X969_07575.
L-Tyrosine <=> Tyramine. L-Tyrosine <=> Tyramine + CO2 (R00736, EC 4.1.1.28). Catalysed by aromatic-L-amino-acid/L-tryptophan decarboxylase: X969_08790.
Ammonia <=> L-Glutamine. ATP + L-Glutamate + Ammonia <=> ADP + Orthophosphate + L-Glutamine (R00253, EC 6.3.1.2). Catalysed by glutamine synthetase: X969_09295, X969_13250, X969_15165, X969_18995, glnA (X969_24155), X969_24870, X969_24880, X969_25440.
(2R)-3-Sulfolactate <=> 3-Sulfopyruvate. (2R)-3-Sulfolactate + NAD+ <=> 3-Sulfopyruvate + NADH + H+ (R07136, EC 1.1.1.37). Catalysed by malate dehydrogenase: X969_01685.
Propanoyl-CoA <=> Propenoyl-CoA. Electron-transferring flavoprotein + Propanoyl-CoA <=> Reduced electron-transferring flavoprotein + Propenoyl-CoA (R04432, EC 1.3.8.1). Catalysed by butyryl-CoA dehydrogenase: X969_06975.
3-Oxopropanoate <=> Acetyl-CoA. 3-Oxopropanoate + CoA + NAD+ <=> Acetyl-CoA + CO2 + NADH + H+ (R00705, EC 1.2.1.18, 1.2.1.27). Catalysed by malonate-semialdehyde dehydrogenase (acetylating) / methylmalonate-semialdehyde dehydrogenase: X969_01415, X969_22225.
3-Oxopropanoate <=> Acetyl-CoA. 3-Oxopropanoate + CoA + NADP+ <=> Acetyl-CoA + CO2 + NADPH + H+ (R00706, EC 1.2.1.18). Catalysed by malonate-semialdehyde dehydrogenase (acetylating) / methylmalonate-semialdehyde dehydrogenase: X969_01415, X969_22225.
5-Carboxymethyl-2-hydroxymuconate <=> 5-Carboxy-2-oxohept-3-enedioate (R04379, EC 5.3.3.10). Catalysed by 5-carboxymethyl-2-hydroxymuconate isomerase: X969_19300.
Acetoacetate <=> (R)-3-Hydroxybutanoate. (R)-3-Hydroxybutanoate + NAD+ <=> Acetoacetate + NADH + H+ (R01361, EC 1.1.1.30). Catalysed by 3-hydroxybutyrate dehydrogenase: X969_12465.
1-Dephospho-KDO2-lipid A <=> 1-PEtN-KDO2-lipid A. Phosphatidylethanolamine + 1-Dephospho-KDO2-lipid A <=> Diacylglycerol + 1-PEtN-KDO2-lipid A (R12202, EC 2.7.8.43). Catalysed by lipid A ethanolaminephosphotransferase: X969_19295, X969_26150.
3-Aminopropanal <=> beta-Alanine. 3-Aminopropanal + NAD+ + H2O <=> beta-Alanine + NADH + H+ (R00904, EC 1.2.1.3). Catalysed by aldehyde dehydrogenase (NAD+): X969_15330.
8-Amino-7-(carboxyamino)nonanoate <=> Dethiobiotin. 8-Amino-7-(carboxyamino)nonanoate + ATP <=> Dethiobiotin + ADP + Orthophosphate (R12934, EC 6.3.3.3). Catalysed by dethiobiotin synthetase: X969_00135.
CDP-4-dehydro-6-deoxy-D-glucose <=> CDP-4-dehydro-3,6-dideoxy-D-glucose. CDP-4-dehydro-3,6-dideoxy-D-glucose + NAD+ + H2O <=> CDP-4-dehydro-6-deoxy-D-glucose + NADH + H+ (R03391, EC 1.17.1.1). Catalysed by CDP-4-dehydro-6-deoxyglucose reductase, E3: X969_25030.
CDP-4-dehydro-6-deoxy-D-glucose <=> CDP-4-dehydro-3,6-dideoxy-D-glucose. CDP-4-dehydro-3,6-dideoxy-D-glucose + NADP+ + H2O <=> CDP-4-dehydro-6-deoxy-D-glucose + NADPH + H+ (R03392, EC 1.17.1.1). Catalysed by CDP-4-dehydro-6-deoxyglucose reductase, E3: X969_25030.
GlcNAc-pyrophosphoryldecaprenol + dTDP-L-rhamnose <=> Rhamnosyl-N-acetyl-glucosaminyl-decaprenyl diphosphate. dTDP-L-rhamnose + GlcNAc-pyrophosphoryldecaprenol <=> dTDP + Rhamnosyl-N-acetyl-glucosaminyl-decaprenyl diphosphate (R12077, EC 2.4.1.289). Catalysed by N-acetylglucosaminyl-diphospho-decaprenol L-rhamnosyltransferase: X969_13315.
S-Adenosyl-L-homocysteine <=> L-Homocysteine. S-Adenosyl-L-homocysteine + H2O <=> Adenosine + L-Homocysteine (R00192, EC 3.13.2.1). Catalysed by adenosylhomocysteinase: X969_23800.
1D-myo-Inositol 3-phosphate <=> myo-Inositol. 1D-myo-Inositol 3-phosphate + H2O <=> myo-Inositol + Orthophosphate (R01187, EC 3.1.3.25). Catalysed by myo-inositol-1(or 4)-monophosphatase: X969_02765.
5-Hydroxy-L-tryptophan <=> Serotonin. 5-Hydroxy-L-tryptophan <=> Serotonin + CO2 (R02701, EC 4.1.1.28). Catalysed by aromatic-L-amino-acid/L-tryptophan decarboxylase: X969_08790.
3,4-Dihydroxy-L-phenylalanine <=> Dopamine. 3,4-Dihydroxy-L-phenylalanine <=> Dopamine + CO2 (R02080, EC 4.1.1.28). Catalysed by aromatic-L-amino-acid/L-tryptophan decarboxylase: X969_08790.
(S)-Malate <=> Pyruvate + CO2. (S)-Malate + NADP+ <=> Pyruvate + CO2 + NADPH + H+ (R00216, EC 1.1.1.40). Catalysed by malate dehydrogenase (oxaloacetate-decarboxylating)(NADP+): X969_24335.
UDP-alpha-D-galactose <=> UDP-glucose. UDP-glucose <=> UDP-alpha-D-galactose (R00291, EC 5.1.3.2). Catalysed by UDP-glucose 4-epimerase: X969_00935, X969_05050, X969_05080, X969_13345.
sn-Glycerol 3-phosphate <=> 1-Acyl-sn-glycerol 3-phosphate. sn-Glycerol 3-phosphate + Acyl-CoA <=> 1-Acyl-sn-glycerol 3-phosphate + CoA (R00851, EC 2.3.1.15). Catalysed by glycerol-3-phosphate O-acyltransferase: X969_04030.
1-Acyl-sn-glycerol 3-phosphate <=> Phosphatidate. Phosphatidate + CoA <=> 1-Acyl-sn-glycerol 3-phosphate + Acyl-CoA (R02241, EC 2.3.1.51). Catalysed by 1-acyl-sn-glycerol-3-phosphate acyltransferase: X969_05375, X969_26340.
(S)-1-Pyrroline-5-carboxylate <=> L-Proline. L-Proline + NAD+ <=> (S)-1-Pyrroline-5-carboxylate + NADH + H+ (R01248, EC 1.5.1.2). Catalysed by pyrroline-5-carboxylate reductase: X969_24385.
N6-Hydroxy-L-lysine <=> N6-Acetyl-N6-hydroxy-L-lysine. Acetyl-CoA + N6-Hydroxy-L-lysine <=> CoA + N6-Acetyl-N6-hydroxy-L-lysine (R03168, EC 2.3.1.102). Catalysed by acetyl CoA:N6-hydroxylysine acetyl transferase: X969_17430.
alpha-Carotene <=> Zeinoxanthin. alpha-Carotene + 2 Reduced ferredoxin + H+ + Oxygen <=> Zeinoxanthin + 2 Oxidized ferredoxin + H2O (R07530, EC 1.14.15.24). Catalysed by beta-carotene 3-hydroxylase: X969_13000.
3-(Methylthio)propanoyl-CoA <=> 3-(Methylthio)acryloyl-CoA. 3-(Methylthio)propanoyl-CoA + Acceptor <=> 3-(Methylthio)acryloyl-CoA + Reduced acceptor (R11130, EC 1.3.99.41). Catalysed by 3-(methylsulfanyl)propanoyl-CoA dehydrogenase: X969_00145, X969_00155, X969_12130, X969_14625.
Canthaxanthin <=> Phoenicoxanthin. Canthaxanthin + 2 Reduced ferredoxin + H+ + Oxygen <=> Phoenicoxanthin + 2 Oxidized ferredoxin + H2O (R07568, EC 1.14.15.24). Catalysed by beta-carotene 3-hydroxylase: X969_13000.
Phoenicoxanthin <=> Astaxanthin. Phoenicoxanthin + 2 Reduced ferredoxin + H+ + Oxygen <=> Astaxanthin + 2 Oxidized ferredoxin + H2O (R07572, EC 1.14.15.24). Catalysed by beta-carotene 3-hydroxylase: X969_13000.
Prephenate <=> 3-(4-Hydroxyphenyl)pyruvate. Prephenate + NAD+ <=> 3-(4-Hydroxyphenyl)pyruvate + CO2 + NADH + H+ (R01728, EC 1.3.1.12). Catalysed by cyclohexadieny/prephenate dehydrogenase / 3-phosphoshikimate 1-carboxyvinyltransferase: X969_04980.
4-Aminobutanoate <=> Succinate semialdehyde. 4-Aminobutanoate + 2-Oxoglutarate <=> Succinate semialdehyde + L-Glutamate (R01648, EC 2.6.1.19). Catalysed by 5-aminovalerate/4-aminobutyrate aminotransferase: X969_27245.
Succinate semialdehyde <=> Succinate. Succinate semialdehyde + NAD+ + H2O <=> Succinate + NADH + H+ (R00713, EC 1.2.1.16, 1.2.1.24). Catalysed by succinate-semialdehyde dehydrogenase / glutarate-semialdehyde dehydrogenase: gabD; succinate-semialdehyde dehydrogenase: X969_13235.
Succinate semialdehyde <=> Succinate. Succinate semialdehyde + NADP+ + H2O <=> Succinate + NADPH + H+ (R00714, EC 1.2.1.16, 1.2.1.79). Catalysed by succinate-semialdehyde dehydrogenase / glutarate-semialdehyde dehydrogenase: gabD; succinate-semialdehyde dehydrogenase: X969_13235.
L-Ornithine <=> D-Ornithine (R00672, EC 5.1.1.10). Catalysed by amino-acid racemase: X969_15340.
L-Arogenate <=> L-Phenylalanine. L-Arogenate <=> L-Phenylalanine + H2O + CO2 (R00691, EC 4.2.1.51). Catalysed by chorismate mutase / prephenate dehydratase: X969_04975.
L-Ornithine <=> Putrescine. L-Ornithine <=> Putrescine + CO2 (R00670, EC 4.1.1.17). Catalysed by ornithine decarboxylase: X969_02895, X969_07815.
Nitrite <=> Ammonia. Ammonia + 3 NAD+ + 2 H2O <=> Nitrite + 3 NADH + 3 H+ (R00787, EC 1.7.1.15). Catalysed by nitrite reductase (NADH) large subunit: X969_04690; nitrite reductase (NADH) small subunit: X969_04695.
D-Arginine <=> 5-Guanidino-2-oxopentanoate. D-Arginine + Acceptor + H2O <=> 5-Guanidino-2-oxopentanoate + Ammonia + Reduced acceptor (R11018, EC 1.4.99.6). Catalysed by D-arginine dehydrogenase: X969_07145.
Thiosulfate <=> Tetrathionate. 2 Thiosulfate + 2 Ferricytochrome c <=> Tetrathionate + 2 Ferrocytochrome c (R00029, EC 1.8.2.2). Catalysed by thiosulfate dehydrogenase: X969_15935.
UDP-N-acetyl-alpha-D-glucosamine <=> UDP-N-acetyl-D-mannosamine (R00420, EC 5.1.3.14). Catalysed by UDP-N-acetylglucosamine 2-epimerase (non-hydrolysing): X969_05185.
Hexadecanoic acid <=> Palmitoyl-CoA. ATP + Hexadecanoic acid + CoA <=> AMP + Palmitoyl-CoA + Diphosphate (R01280, EC 6.2.1.3). Catalysed by long-chain-fatty-acid---CoA ligase: X969_19005, X969_19010.
Ubiquinone + NADH + H+ => Ubiquinol + NAD+. Ubiquinone + NADH + H+ + 4 H+ <=> Ubiquinol + NAD+ + 4 H+ (R11945, EC 7.1.1.2). Catalysed by NADH-quinone oxidoreductase subunit A: X969_16810; NADH-quinone oxidoreductase subunit B: X969_16815; NADH-quinone oxidoreductase subunit E: X969_16825; NADH-quinone oxidoreductase subunit F: X969_16830; NADH-quinone oxidoreductase subunit G: X969_16835; NADH-quinone oxidoreductase subunit H: X969_16840; NADH-quinone oxidoreductase subunit I: X969_16845; NADH-quinone oxidoreductase subunit J: X969_16850; NADH-quinone oxidoreductase subunit K: X969_16855; NADH-quinone oxidoreductase subunit L: X969_16860; NADH-quinone oxidoreductase subunit M: X969_16865; NADH-quinone oxidoreductase subunit N: X969_16870; NADH-quinone oxidoreductase subunit C/D: X969_16820.
D-Ribose 5-phosphate <=> 5-Phospho-alpha-D-ribose 1-diphosphate. ATP + D-Ribose 5-phosphate <=> AMP + 5-Phospho-alpha-D-ribose 1-diphosphate (R01049, EC 2.7.6.1). Catalysed by ribose-phosphate pyrophosphokinase: X969_02115, X969_10110.
Thiosulfate <=> Sulfate. Thiosulfate + 5 H2O + 8 Ferricytochrome c <=> 2 Sulfate + 8 Ferrocytochrome c + 10 H+ (R10151). Catalysed by sulfur-oxidizing protein SoxY: X969_09445.
2-Oxoadipate <=> Glutaryl-CoA. 2-Oxoadipate + CoA + NAD+ <=> Glutaryl-CoA + CO2 + NADH + H+ (R01933, EC 1.2.1.-). Catalysed by dihydrolipoyl dehydrogenase: X969_17155, X969_18300, X969_25785; 2-oxoglutarate dehydrogenase E2 component (dihydrolipoamide succinyltransferase): X969_17160.
3-Dehydroshikimate <=> 3,4-Dihydroxybenzoate. 3-Dehydroshikimate <=> 3,4-Dihydroxybenzoate + H2O (R01627, EC 4.2.1.118). Catalysed by 3-dehydroshikimate dehydratase: X969_08800.
Malonyl-[acyl-carrier protein] + Hexadecanoyl-[acp] <=> 3-Oxostearoyl-[acp]. Hexadecanoyl-[acp] + Malonyl-[acyl-carrier protein] <=> 3-Oxostearoyl-[acp] + Acyl-carrier protein + CO2 (R07762, EC 2.3.1.179, 2.3.1.41). Catalysed by 3-oxoacyl-[acyl-carrier-protein] synthase I: X969_17095; 3-oxoacyl-[acyl-carrier-protein] synthase II: X969_05710, X969_10150, X969_10155.
3-Oxostearoyl-[acp] <=> (3R)-3-Hydroxyoctadecanoyl-[acyl-carrier protein]. 3-Oxostearoyl-[acp] + NADPH + H+ <=> (3R)-3-Hydroxyoctadecanoyl-[acyl-carrier protein] + NADP+ (R07763, EC 1.1.1.100). Catalysed by 3-oxoacyl-[acyl-carrier protein] reductase: X969_01335, X969_05405, fabG, X969_08685, X969_10165.
(3R)-3-Hydroxyoctadecanoyl-[acyl-carrier protein] <=> (2E)-Octadecenoyl-[acp]. (3R)-3-Hydroxyoctadecanoyl-[acyl-carrier protein] <=> (2E)-Octadecenoyl-[acp] + H2O (R07764, EC 2.3.1.-, 4.2.1.-). Catalysed by 3-hydroxyacyl-[acyl-carrier-protein] dehydratase: X969_04160.
Retinol <=> Retinal. Retinol + NAD+ <=> Retinal + NADH + H+ (R02124, EC 1.1.1.1). Catalysed by S-(hydroxymethyl)glutathione dehydrogenase / alcohol dehydrogenase: X969_04225; alcohol dehydrogenase, propanol-preferring: adhP (X969_16025).
Links beta-Carotene and Zeaxanthin. beta-Carotene + 4 Reduced ferredoxin + 2 H+ + 2 Oxygen <=> Zeaxanthin + 4 Oxidized ferredoxin + 2 H2O (R09747, EC 1.14.15.24). Catalysed by beta-carotene 3-hydroxylase: X969_13000.
CoA <=> Acyl-carrier protein. CoA + Apo-[acyl-carrier protein] <=> Adenosine 3',5'-bisphosphate + Acyl-carrier protein (R01625, EC 2.7.8.7). Catalysed by enterobactin synthetase component D / holo-[acyl-carrier protein] synthase: X969_19730.
Acyl-carrier protein <=> Pantetheine 4'-phosphate. Acyl-carrier protein + H2O <=> Pantetheine 4'-phosphate + Apo-[acyl-carrier protein] (R01623, EC 3.1.4.14). Catalysed by acyl carrier protein phosphodiesterase: X969_21205.
Pantetheine 4'-phosphate <=> Dephospho-CoA. Dephospho-CoA + H2O <=> Pantetheine 4'-phosphate + AMP (R03036, EC 3.6.1.9). Catalysed by nucleoside triphosphate diphosphatase: X969_04415.
Acetoacetyl-CoA <=> Acetoacetate. Succinyl-CoA + Acetoacetate <=> Succinate + Acetoacetyl-CoA (R00410, EC 2.8.3.5). Catalysed by 3-oxoacid CoA-transferase subunit A: X969_13390; 3-oxoacid CoA-transferase subunit B: X969_13385.
Acetoacetyl-CoA <=> Acetoacetate. ATP + Acetoacetate + CoA <=> AMP + Diphosphate + Acetoacetyl-CoA (R01357, EC 6.2.1.16). Catalysed by acetoacetyl-CoA synthetase: X969_12455.
Acetoacetyl-CoA <=> (S)-3-Hydroxybutanoyl-CoA. (S)-3-Hydroxybutanoyl-CoA + NADP+ <=> Acetoacetyl-CoA + NADPH + H+ (R01976, EC 1.1.1.157). Catalysed by 3-hydroxybutyryl-CoA dehydrogenase: X969_12780, X969_15525.
(S)-3-Hydroxybutanoyl-CoA <=> (R)-3-Hydroxybutanoyl-CoA (R03276, EC 5.1.2.3). Catalysed by 3-hydroxyacyl-CoA dehydrogenase / enoyl-CoA hydratase / 3-hydroxybutyryl-CoA epimerase / enoyl-CoA isomerase: fadB.
(R)-3-Hydroxybutanoyl-CoA <=> Poly-beta-hydroxybutyrate. n (R)-3-Hydroxybutanoyl-CoA <=> Poly-beta-hydroxybutyrate + n CoA (R04254, EC 2.3.1.304). Catalysed by poly[(R)-3-hydroxyalkanoate] polymerase subunit PhaC: X969_23940, X969_23950.
Crotonoyl-CoA <=> Butanoyl-CoA. Butanoyl-CoA + NAD+ <=> Crotonoyl-CoA + NADH + H+ (R01171, EC 1.3.1.44). Catalysed by enoyl-[acyl-carrier protein] reductase / trans-2-enoyl-CoA reductase (NAD+): X969_21985.
3-Oxopropanoate <=> beta-Alanine. L-Alanine + 3-Oxopropanoate <=> Pyruvate + beta-Alanine (R00907, EC 2.6.1.18). Catalysed by beta-alanine--pyruvate transaminase: X969_01410.
Propanoyl-CoA <=> Propanoyl phosphate. Propanoyl-CoA + Orthophosphate <=> Propanoyl phosphate + CoA (R00921, EC 2.3.1.8). Catalysed by phosphate acetyltransferase: X969_02375.
Propanoyl-CoA <=> 2-Methylacetoacetyl-CoA. Propanoyl-CoA + Acetyl-CoA <=> CoA + 2-Methylacetoacetyl-CoA (R00927, EC 2.3.1.16). Catalysed by acetyl-CoA acyltransferase: fadA.
Propanoyl-CoA <=> Enzyme N6-(S-propyldihydrolipoyl)lysine. Propanoyl-CoA + Enzyme N6-(dihydrolipoyl)lysine <=> CoA + Enzyme N6-(S-propyldihydrolipoyl)lysine (R10998, EC 2.3.1.168). Catalysed by 2-oxoisovalerate dehydrogenase E2 component (dihydrolipoyl transacylase): X969_18295.
2,5-Dichloro-4-oxohex-2-enedioate <=> 2,5-Dichloro-carboxymethylenebut-2-en-4-olide. 2,5-Dichloro-carboxymethylenebut-2-en-4-olide + H2O <=> 2,5-Dichloro-4-oxohex-2-enedioate (R06835, EC 3.1.1.45). Catalysed by carboxymethylenebutenolidase: X969_10805.
Fumarate <=> L-Aspartate. L-Aspartate <=> Fumarate + Ammonia (R00490, EC 4.3.1.1). Catalysed by aspartate ammonia-lyase: aspA (X969_25645).
L-Glutamate <=> L-Glutamine. L-Glutamine + H2O <=> L-Glutamate + Ammonia (R00256, EC 3.5.1.2, 3.5.1.38, 6.3.5.5). Catalysed by glutaminase: X969_08520; carbamoyl-phosphate synthase large subunit: carB; carbamoyl-phosphate synthase small subunit: X969_22555; glutamin-(asparagin-)ase: X969_08385.
2-Oxoglutaramate <=> 2-Oxoglutarate. 2-Oxoglutaramate + H2O <=> 2-Oxoglutarate + Ammonia (R00269, EC 3.5.1.3). Catalysed by omega-amidase: X969_02870.
L-Glutamate <=> D-Glutamate (R00260, EC 5.1.1.3). Catalysed by glutamate racemase: X969_02195.
2-Oxoglutarate <=> L-Glutamate. 2 L-Glutamate + NADP+ <=> L-Glutamine + 2-Oxoglutarate + NADPH + H+ (R00114, EC 1.4.1.13). Catalysed by glutamate synthase (NADPH) large chain: gltB; glutamate synthase (NADPH) small chain: X969_24285.
L-Glutamate <=> (S)-1-Pyrroline-5-carboxylate. (S)-1-Pyrroline-5-carboxylate + NAD+ + 2 H2O <=> L-Glutamate + NADH + H+ (R00707, EC 1.2.1.88). Catalysed by RHH-type transcriptional regulator, proline utilization regulon repressor / proline dehydrogenase / delta 1-pyrroline-5-carboxylate dehydrogenase: putA.
2-Oxoglutarate <=> L-Glutamate. L-Glutamate + NAD+ + H2O <=> 2-Oxoglutarate + Ammonia + NADH + H+ (R00243, EC 1.4.1.2). Catalysed by glutamate dehydrogenase: X969_06270.
Glyoxylate <=> 2-Hydroxy-3-oxopropanoate. 2 Glyoxylate <=> 2-Hydroxy-3-oxopropanoate + CO2 (R00013, EC 4.1.1.47). Catalysed by tartronate-semialdehyde synthase: X969_17745.
Glyoxylate <=> Glycolate. Glycolate + NADP+ <=> Glyoxylate + NADPH + H+ (R00465, EC 1.1.1.79). Catalysed by glyoxylate/hydroxypyruvate/2-ketogluconate reductase: X969_21810.
L-erythro-4-Hydroxyglutamate <=> L-1-Pyrroline-3-hydroxy-5-carboxylate. L-1-Pyrroline-3-hydroxy-5-carboxylate + NAD+ + 2 H2O <=> L-erythro-4-Hydroxyglutamate + NADH + H+ (R04444, EC 1.2.1.88). Catalysed by RHH-type transcriptional regulator, proline utilization regulon repressor / proline dehydrogenase / delta 1-pyrroline-5-carboxylate dehydrogenase: putA.
L-erythro-4-Hydroxyglutamate <=> L-1-Pyrroline-3-hydroxy-5-carboxylate. L-1-Pyrroline-3-hydroxy-5-carboxylate + NADP+ + 2 H2O <=> L-erythro-4-Hydroxyglutamate + NADPH + H+ (R04445, EC 1.2.1.88). Catalysed by RHH-type transcriptional regulator, proline utilization regulon repressor / proline dehydrogenase / delta 1-pyrroline-5-carboxylate dehydrogenase: putA.
L-erythro-4-Hydroxyglutamate <=> L-4-Hydroxyglutamate semialdehyde. L-erythro-4-Hydroxyglutamate + NADH + H+ <=> L-4-Hydroxyglutamate semialdehyde + NAD+ + H2O (R05051, EC 1.2.1.88). Catalysed by RHH-type transcriptional regulator, proline utilization regulon repressor / proline dehydrogenase / delta 1-pyrroline-5-carboxylate dehydrogenase: putA.
Glyoxylate <=> Glycolate. Glycolate + Acceptor <=> Glyoxylate + Reduced acceptor (R00476, EC 1.1.99.14). Catalysed by glycolate dehydrogenase FAD-linked subunit: X969_15465; glycolate dehydrogenase FAD-binding subunit: glcE; glycolate dehydrogenase iron-sulfur subunit: glcF.
Pyridoxine <=> Pyridoxine phosphate. ATP + Pyridoxine <=> ADP + Pyridoxine phosphate (R01909, EC 2.7.1.35). Catalysed by pyridoxine kinase: X969_25740.
Hydroxypyruvate <=> 2-Hydroxy-3-oxopropanoate (R01394, EC 5.3.1.22). Catalysed by hydroxypyruvate isomerase: X969_17750.
Glycine <=> L-Threonine. L-Threonine <=> Glycine + Acetaldehyde (R00751, EC 4.1.2.48). Catalysed by threonine aldolase: X969_27805.
Ammonia <=> Carbamoyl phosphate. ATP + Ammonia + HCO3- <=> ADP + Carbamoyl phosphate + H2O (R00150, EC 2.7.2.2). Catalysed by carbamate kinase: X969_03360.
L-Aspartate <=> D-Aspartate (R00491, EC 5.1.1.13). Catalysed by aspartate racemase: X969_10225.
Oxaloacetate <=> Pyruvate. Oxaloacetate <=> Pyruvate + CO2 (R00217, EC 4.1.1.112). Catalysed by oxaloacetate decarboxylase: X969_20985.
Pyruvate <=> (S)-Lactate. (S)-Lactate + 2 Ferricytochrome c <=> Pyruvate + 2 Ferrocytochrome c + 2 H+ (R00196, EC 1.1.2.3). Catalysed by L-lactate dehydrogenase (cytochrome): lldD (X969_22615).
Acetate <=> Acetyl-CoA. ATP + Acetate + CoA <=> ADP + Acetyl-CoA + Orthophosphate (R00229, EC 6.2.1.13). Catalysed by acetate---CoA ligase (ADP-forming): X969_15350.
Acetate <=> Acetyl adenylate. ATP + Acetate <=> Diphosphate + Acetyl adenylate (R00316, EC 6.2.1.1). Catalysed by acetyl-CoA synthetase: X969_06960, X969_18450, X969_22430.
Acetyl adenylate <=> Acetyl-CoA. Acetyl adenylate + CoA <=> AMP + Acetyl-CoA (R00236, EC 6.2.1.1). Catalysed by acetyl-CoA synthetase: X969_06960, X969_18450, X969_22430.
Acetaldehyde <=> Acetate. Acetaldehyde + NAD+ + H2O <=> Acetate + NADH + H+ (R00710, EC 1.2.1.3). Catalysed by aldehyde dehydrogenase (NAD+): X969_15330.
Acetaldehyde <=> Acetate. Acetaldehyde + NADP+ + H2O <=> Acetate + NADPH + H+ (R00711, EC 1.2.1.-). Catalysed by aldehyde dehydrogenase: X969_01150, X969_09460.
Acetaldehyde <=> Phosphonoacetaldehyde. Phosphonoacetaldehyde + H2O <=> Acetaldehyde + Orthophosphate (R00747, EC 3.11.1.1). Catalysed by phosphonoacetaldehyde hydrolase: X969_06930.
D-Ribose 1,5-bisphosphate <=> 5-Phospho-alpha-D-ribose 1-diphosphate. D-Ribose 1,5-bisphosphate + ATP <=> 5-Phospho-alpha-D-ribose 1-diphosphate + ADP (R06836, EC 2.7.4.23). Catalysed by ribose 1,5-bisphosphokinase: X969_18335.
Pyruvate <=> Acetyl-CoA. Pyruvate + CoA + NAD+ <=> Acetyl-CoA + CO2 + NADH + H+ (R00209, EC 1.2.1.104). Catalysed by pyruvate dehydrogenase E1 component: aceE (X969_27905); dihydrolipoyl dehydrogenase: X969_17155, X969_18300, X969_25785; pyruvate dehydrogenase E2 component (dihydrolipoyllysine-residue acetyltransferase): X969_01190, X969_27900.
Pyruvate <=> (R)-Lactate. (R)-Lactate + Acceptor <=> Pyruvate + Reduced acceptor (R00297, EC 1.1.99.6). Catalysed by D-lactate dehydrogenase: X969_22620.
Pyruvate <=> (R)-Lactate. (R)-Lactate + NAD+ <=> Pyruvate + NADH + H+ (R00704, EC 1.1.1.28). Catalysed by D-lactate dehydrogenase: X969_04380.
Pyruvate <=> L-Cysteine. L-Cysteine + H2O <=> Hydrogen sulfide + Pyruvate + Ammonia (R00782, EC 4.4.1.1). Catalysed by cystathionine gamma-lyase: X969_19310.
L-Cystine <=> Thiocysteine. L-Cystine + H2O <=> Pyruvate + Ammonia + Thiocysteine (R02408, EC 4.4.1.1). Catalysed by cystathionine gamma-lyase: X969_19310.
